AGORA2 Clostridioides difficile BI1, a genome-scale metabolic model of Clostridioides difficile BI1: subsystems with one or two reactions

Tryptophan metabolism
- 2 Acetyl-CoA <-> Acetoacetyl-CoA + CoA in the cytosol. Acetyl Coenzyme A C-Acetyltransferase (EC 2.3.1.9), encoded by CDBI1_14265 or (CDBI1_14265 or CDBI1_04790 or CDBI1_13020).
- H+ + NADH + L-tryptophan -> Indole-3-propionate + NAD+ + Ammonium in the cytosol. Tryptophan deamination, forming indole-3-propionate (hypothetical reaction), no gene assigned.

Phosphonate and phosphinate metabolism
- (2-Aminoethyl)phosphonate + Pyruvate -> L-alanine + Phosphonoacetaldehyde in the cytosol. 2 aminoethylphosphonate pyruvate transaminase (EC 2.6.1.37), encoded by CDBI1_13935.

Biotin metabolism
- Holocarboxylase (biotin covalent bound to Lys residue of apoC) + ATP + Bicarbonate -> ADP + Carboxybiotin-carboxyl-carrier protein + H+ + phosphate in the cytosol. biotin-carboxyl-carrier-protein:carbon-dioxide ligase (ADP-forming), encoded by unknown gene and CDBI1_17425 and CDBI1_09380 and CDBI1_09385.
- S-Adenosyl-L-methionine + Dethiobiotin + Sulfur -> Biotin + 5-Deoxyadenosine + H+ + L-methionine in the cytosol. Biotin synthase (EC 2.8.1.6), encoded by 699034.5.324.peg.

Sulfur metabolism
- 3 Oxidized ferredoxin + 3 H2O + Hydrogen sulfide <-> 3 Reduced ferredoxin + 2 H+ + Sulfite in the cytosol. Sulfite reductase (ferredoxin) (EC 1.8.7.1), encoded by CDBI1_11805.
- H+ + NADPH + Oxidized thioredoxin <-> NADP+ + Reduced thioredoxin in the cytosol. Thioredoxin reductase (EC 1.8.1.9), encoded by CDBI1_11385 or CDBI1_10250 or CDBI1_08335.

Nucleotide sugar metabolism
- dTTP + D-Glucose 1-phosphate + H+ -> dTDP-glucose(2-) + Diphosphate in the cytosol. Glucose-1-Phosphate Thymidylyltransferase (EC 2.7.7.24), encoded by CDBI1_01195.
- dTDP-glucose(2-) -> dTDP-4-dehydro-6-deoxy-alpha-D-glucose(2-) + H2O in the cytosol. DTDPglucose 4, 6-Dehydratase (EC 4.2.1.46), encoded by CDBI1_01205.

tRNA Charging
- L-Glutamyl-tRNA(Glu) + H+ + NADPH -> L-Glutamate 1-semialdehyde + NADP+ + tRNA (Glu) in the cytosol. glutamyl-tRNA reductase (EC 1.2.1.70), no gene assigned.
- ATP + L-glutamate + tRNA (Glu) -> AMP + L-Glutamyl-tRNA(Glu) + Diphosphate in the cytosol. Glutamyl-tRNA synthetase (EC 6.1.1.17), encoded by CDBI1_00270.

Tetrahydrobiopterin metabolism
- GTP + H2O -> 7,8-dihydroneopterin 3-triphosphate(4-) + Formate + H+ in the cytosol. GTP Cyclohydrolase I (EC 3.5.4.16), encoded by 699034.5.1393_1.peg.

Miscellaneous
- CO2 + H2O <-> H+ + Bicarbonate in the cytosol. Carboxylic Acid Dissociation (EC 4.2.1.1), encoded by CDBI1_10750.

Biosynthesis of siderophore group nonribosomal peptides
- H2O + Isochorismate -> 2,3-Dihydro-2,3-dihydroxybenzoate + Pyruvate in the cytosol. isochorismatase (EC 3.3.2.1), encoded by CDBI1_06620.
- Isochorismate -> Pyruvate + Salicylic acid, o-Hydroxybenzoic acid in the cytosol. Isochorismate pyruvate-lyase (salicylate-forming) (EC 4.1.99.-), encoded by CDBI1_01480.

Benzoate degradation
- cis,cis-Muconate + H+ <-> mucolactone in the cytosol. muconate cycloisomerase (EC 5.5.1.1), encoded by CDBI1_06420.
- 5-Oxo-4,5-dihydrofuran-2-acetate + H2O -> 3-Oxoadipate + H+ in the cytosol. 3-oxoadipate enol-lactone hydrolase (EC 3.1.1.24), encoded by CDBI1_02970.

Naphthalene degradation
- 2-Methylnaphthalene + Fumarate -> Naphthyl-2-methyl-succinic acid in the cytosol. Spore photoproduct lyase (EC 4.1.99.-), encoded by CDBI1_01480.

Nitrogen metabolism
- H+ + NADH + Nitrate -> H2O + NAD+ + Nitrite in the cytosol. nitrate reductase NADH (EC 1.7.1.1), encoded by 699034.5.197_35.peg or 699034.5.198_36.peg.
- H+ + NADPH + Nitrate -> H2O + NADP+ + Nitrite in the cytosol. nitrate reductase NADPH (EC 1.7.1.3), encoded by 699034.5.197_35.peg or 699034.5.198_36.peg.

Oxidative phosphorylation
- H2O + Diphosphate -> H+ + 2 phosphate in the cytosol. Inorganic Diphosphatase (EC 3.6.1.1), encoded by CDBI1_01800.

Lipoate metabolism
- ATP + Lipoate <-> lipoyl-AMP(1-) + Diphosphate in the cytosol. RE1944 (EC 2.3.1.65), encoded by CDBI1_00245 or CDBI1_03505 or CDBI1_08145.

Selenoamino acid metabolism
- ATP + H2O + Selenide -> AMP + phosphate + Selenophosphate in the cytosol. Selenophosphate Synthase (EC 2.7.9.3), encoded by CDBI1_12135.

ROS detoxification
- 2 H+ + 2 superoxide -> Hydrogen peroxide + O2 in the cytosol. Superoxide Dismutase (EC 1.15.1.1), encoded by CDBI1_08030.
- Hydrogen peroxide + Reduced thioredoxin -> 2 H2O + Oxidized thioredoxin in the cytosol. hydrogen peroxide reductase (thioredoxin) (EC 1.11.1.7), encoded by CDBI1_08330 or CDBI1_14585 or CDBI1_11380.

Lipopolysaccharide biosynthesis
- dTDP-4-dehydro-6-deoxy-L-mannose(2-) + H+ + NADPH <-> dTDP-L-rhamnose + NADP+ in the cytosol. dTDP-4-dehydrorhamnose reductase, reversible (EC 1.1.1.133), encoded by CDBI1_01190.

Others
- H2O + Peptide-L-methionine + Oxidized thioredoxin <-> Peptide-L-methionine (R)-S-oxide + Reduced thioredoxin in the cytosol. Peptide-methionine thioredoxin-disulfide S-oxidoreductase, encoded by CDBI1_10505.

Unassigned
- ATP + D-glycerate -> 3-Phospho-D-glycerate + ADP + H+ in the cytosol. ATP:(R)-Glycerate 3-Phosphotransferase Ec:2.7.1.31, encoded by CDBI1_14870.